pyruvate fermentation to (R)-acetoin II in an organism or community that the file does not name
Subsystem of filtered-Reactions.tbl (DriesClose/Validation-PaRMMoSaHN), a genome-scale metabolic model of an organism or community that the file does not name. It holds 7 reactions and 6 genes.

1. pyruvate:pyruvate acetaldehydetransferase (decarboxylating), EC 2.2.1.6, 4.1.3.18
   2 Pyruvate + H+ → CO2 + ALCTT  (cytosol)
   Genes: NOEMGP_08395 or NOEMGP_08555 or NOEMGP_13020 or NOEMGP_13055 or NOEMGP_20030 or NOEMGP_21700

2. 2-Acetolactate pyruvate-lyase (carboxylating), EC 2.2.1.6, 4.1.3.18
   ALCTT + TPP ⇌ Pyruvate + 2-Hydroxyethyl-ThPP  (cytosol)
   Genes: NOEMGP_08395 or NOEMGP_08555 or NOEMGP_13020 or NOEMGP_13055 or NOEMGP_20030 or NOEMGP_21700

3. pyruvate:thiamin diphosphate acetaldehydetransferase (decarboxylating), EC 2.2.1.6, 4.1.3.18
   Pyruvate + H+ + TPP → CO2 + 2-Hydroxyethyl-ThPP  (cytosol)
   Genes: NOEMGP_08395 or NOEMGP_08555 or NOEMGP_13020 or NOEMGP_13055 or NOEMGP_20030 or NOEMGP_21700

4. (S)-2-Aceto-2-hydroxybutanoate pyruvate-lyase (carboxylating), EC 2.2.1.6, 4.1.3.18
   2-Hydroxyethyl-ThPP + 2-Oxobutyrate ⇌ TPP + 2-Aceto-2-hydroxybutanoate  (cytosol)
   Genes: NOEMGP_08395 or NOEMGP_08555 or NOEMGP_13020 or NOEMGP_13055 or NOEMGP_20030 or NOEMGP_21700

5. (S)-2-Acetolactate pyruvate-lyase (carboxylating), EC 2.2.1.6, 4.1.3.18
   TPP + (2S)-2-hydroxy-2-methyl-3-oxobutanoate ⇌ Pyruvate + 2-Hydroxyethyl-ThPP  (cytosol)
   Genes: NOEMGP_08395 or NOEMGP_08555 or NOEMGP_13020 or NOEMGP_13055 or NOEMGP_20030 or NOEMGP_21700

6. pyruvate:2-oxobutanoate acetaldehydetransferase (decarboxylating), EC 2.2.1.6, 4.1.3.18
   Pyruvate + H+ + 2-Oxobutyrate → CO2 + 2-Aceto-2-hydroxybutanoate  (cytosol)
   Genes: NOEMGP_08395 or NOEMGP_08555 or NOEMGP_13020 or NOEMGP_13055 or NOEMGP_20030 or NOEMGP_21700

7. pyruvate:pyruvate acetaldehydetransferase (decarboxylating), EC 2.2.1.6, 4.1.3.18
   2 Pyruvate + H+ → CO2 + (2S)-2-hydroxy-2-methyl-3-oxobutanoate  (cytosol)
   Genes: NOEMGP_08395 or NOEMGP_08555 or NOEMGP_13020 or NOEMGP_13055 or NOEMGP_20030 or NOEMGP_21700

Genes: NOEMGP_08395, NOEMGP_08555, NOEMGP_13020, NOEMGP_13055, NOEMGP_20030, NOEMGP_21700